Histidine metabolism in Escherichia coli LF82
Subsystem of Path2Models BMID000000142365, a genome-scale metabolic model of Escherichia coli LF82. It holds 10 reactions and 16 genes.
The model assigns no subsystems; reactions are grouped by the KEGG pathway of their KEGG reaction, so a group may be only a fragment of its pathway. Arrows are two-way because the pipeline did not curate directions.

reaction | equation | compartment | EC | gene rule | PMID
1-(5-phospho-D-ribosyl)-ATP:diphosphate phospho-alpha-D-ribosyl-transferase | ATP + 5-phosphoribosyl diphosphate <-> diphosphate(3-) + 1-(5-phospho-D-ribosyl)-ATP | intracellular | 2.4.2.17 | LF82_1003 or MetaCyc_GJE3_2051_MONOMER | -
Phosphoribosyl-ATP pyrophosphohydrolase | H(+) + diphosphate(3-) + 1-(5-phosphoribosyl)-5'-AMP <-> 1-(5-phospho-D-ribosyl)-ATP + H2O | intracellular | 3.6.1.31 | LF82_1005 or MetaCyc_GJE3_2058_MONOMER | -
5-Amino-2-oxopentanoate:2-oxoglutarate aminotransferase | 3-(imidazol-4-yl)-2-oxopropyl phosphate(2-) + L-glutamate <-> L-histidinol phosphate(1-) + 2-oxoglutarate | intracellular | 2.6.1.9 | LF82_1000 or MetaCyc_GJE3_2053_MONOMER | -
L-Histidinol-phosphate phosphohydrolase | L-histidinol(1+) + phosphate <-> L-histidinol phosphate(1-) + H2O | intracellular | 3.1.3.15 | LF82_0999 or MetaCyc_GJE3_2054_MONOMER | -
D-erythro-1-(Imidazol-4-yl)glycerol 3-phosphate hydro-lyase | 3-(imidazol-4-yl)-2-oxopropyl phosphate(2-) + H2O <-> D-erythro-1-(imidazol-4-yl)glycerol 3-phosphate(2-) | intracellular | 4.2.1.19 | LF82_0999 or MetaCyc_GJE3_2054_MONOMER | -
R04558 | H(+) + D-erythro-1-(imidazol-4-yl)glycerol 3-phosphate(2-) + 5-amino-1-(5-phospho-D-ribosyl)imidazole-4-carboxamide(2-) + L-glutamate <-> 5-[(5-phospho-1-deoxy-D-ribulos-1-ylimino)methylamino]-1-(5-phospho-D-ribosyl)imidazole-4-carboxamide + L-glutamine zwitterion | intracellular | 2.4.2.-, 4.1.3.- | LF82_1002 or LF82_1004 or MetaCyc_GJE3_2055_MONOMER or MetaCyc_GJE3_2057_MONOMER | -
N-(5'-Phospho-D-ribosylformimino)-5-amino-1- (5''-phospho-D-ribosyl)-4-imidazolecarboxamide ketol-isomerase | 1-(5-phospho-D-ribosyl)-5-[(5-phospho-D-ribosylamino)methylideneamino]imidazole-4-carboxamide(4-) <-> 5-[(5-phospho-1-deoxy-D-ribulos-1-ylimino)methylamino]-1-(5-phospho-D-ribosyl)imidazole-4-carboxamide | intracellular | 5.3.1.16 | LF82_0998 or MetaCyc_GJE3_2056_MONOMER | -
1-(5-phospho-D-ribosyl)-AMP 1,6-hydrolase | 1-(5-phospho-D-ribosyl)-5-[(5-phospho-D-ribosylamino)methylideneamino]imidazole-4-carboxamide(4-) <-> 1-(5-phosphoribosyl)-5'-AMP + H2O | intracellular | 3.5.4.19 | LF82_1005 or MetaCyc_GJE3_2058_MONOMER | -
L-histidinal:NAD+ oxidoreductase | H2O + L-histidinal + NAD(+) <-> 2 H(+) + NADH(2-) + L-histidine zwitterion | intracellular | 1.1.1.23 | LF82_1001 or MetaCyc_GJE3_2052_MONOMER | -
L-Histidinol:NAD+ oxidoreductase | H(+) + NADH(2-) + L-histidinal <-> L-histidinol(1+) + NAD(+) | intracellular | 1.1.1.23 | LF82_1001 or MetaCyc_GJE3_2052_MONOMER | -

Genes: LF82_1003, MetaCyc_GJE3_2051_MONOMER, LF82_1001, MetaCyc_GJE3_2052_MONOMER, LF82_0999, MetaCyc_GJE3_2054_MONOMER, LF82_1000, MetaCyc_GJE3_2053_MONOMER, LF82_0998, MetaCyc_GJE3_2056_MONOMER, LF82_1005, MetaCyc_GJE3_2058_MONOMER, LF82_1002, LF82_1004, MetaCyc_GJE3_2055_MONOMER, MetaCyc_GJE3_2057_MONOMER